One subsystem of K_pneumonieae_rBioNet (opencobra/cobratoolbox), a genome-scale metabolic model of Klebsiella pneumoniae subsp. pneumoniae MGH 78578: 122 reactions and 60 genes.

1. 2',3'-cyclic-nucleotide phosphodiesterase (UMP) (periplasm), EC 3.1.4.16
   2',3'-Cyclic UMP + H2O → H+ + 3'-UMP  (periplasm)
   Genes: KPN_04607

2. 3'-nucleotidase (UMP) (periplasm), EC 3.1.3.6
   H2O + 3'-UMP → phosphate + Uridine  (periplasm)
   Genes: KPN_04607

3. 2',3'-cyclic-nucleotide phosphodiesterase (CMP) (periplasm), EC 3.1.4.16
   2',3'-Cyclic CMP + H2O → H+ + 3'-cmp  (periplasm)
   Genes: KPN_04607

4. 3'-nucleotidase (CMP) (periplasm), EC 3.1.3.6
   H2O + 3'-cmp → phosphate + Cytidine  (periplasm)
   Genes: KPN_04607

5. 2',3'-cyclic-nucleotide phosphodiesterase (AMP) (periplasm), EC 3.1.4.16
   2',3'-Cyclic AMP + H2O → H+ + 3'-AMP  (periplasm)
   Genes: KPN_04607

6. 3'-nucleotidase (AMP) (periplasm), EC 3.1.3.6
   H2O + 3'-AMP → phosphate + Adenosine  (periplasm)
   Genes: KPN_04607

7. 2',3'-cyclic-nucleotide phosphodiesterase (GMP) (periplasm), EC 3.1.4.16
   2',3'-Cyclic GMP + H2O → H+ + 3'-GMP  (periplasm)
   Genes: KPN_04607

8. 3'-nucleotidase (GMP) (periplasm), EC 3.1.3.6
   H2O + 3'-GMP → phosphate + Guanosine  (periplasm)
   Genes: KPN_04607

9. adentylate kinase (GTP), EC 2.7.4.10, 2.7.4.4
   AMP + GTP ⇌ ADP + GDP  (cytosol)
   Genes: KPN_00456

10. adentylate kinase (ITP)
   AMP + ITP ⇌ ADP + IDP  (cytosol)
   Genes: KPN_00456

11. ADPribose diphosphatase, EC 3.6.1.13
   H2O + ADPribose → 2 H+ + AMP + alpha-D-Ribose 5-phosphate  (cytosol)
   Genes: KPN_03768

12. AMP nucleosidase, EC 3.2.2.4
   H2O + AMP → Adenine + alpha-D-Ribose 5-phosphate  (cytosol)
   Genes: KPN_02445

13. adenine phosphoribosyltransferase, EC 2.4.2.7, 2.4.2.8
   Adenine + 5-Phospho-alpha-D-ribose 1-diphosphate → AMP + Diphosphate  (cytosol)
   Genes: KPN_00451

14. purine-nucleoside phosphorylase (Adenosine), EC 2.4.2.1
   phosphate + Adenosine ⇌ Adenine + alpha-D-Ribose 1-phosphate  (cytosol)
   Genes: KPN_04840

15. purine-nucleoside phosphorylase (Deoxyadenosine), EC 2.4.2.1
   phosphate + Deoxyadenosine ⇌ Adenine + 2-Deoxy-D-ribose 1-phosphate  (cytosol)
   Genes: KPN_04840

16. deoxyuridine phosphorylase, EC 2.4.2.1, 2.4.2.2, 2.4.2.3
   phosphate + Deoxyuridine ⇌ Uracil + 2-Deoxy-D-ribose 1-phosphate  (cytosol)
   Genes: KPN_04840 or KPN_04838

17. purine-nucleoside phosphorylase (Deoxyguanosine), EC 2.4.2.1, 2.4.2.4
   phosphate + Deoxyguanosine ⇌ 2-Deoxy-D-ribose 1-phosphate + Guanine  (cytosol)
   Genes: KPN_04840

18. purine-nucleoside phosphorylase (Deoxyinosine), EC 2.4.2.1, 2.4.2.4
   phosphate + Deoxyinosine ⇌ Hypoxanthine + 2-Deoxy-D-ribose 1-phosphate  (cytosol)
   Genes: KPN_04840

19. thymidine phosphorylase, EC 2.4.2.2, 2.4.2.4
   phosphate + Thymidine ⇌ 2-Deoxy-D-ribose 1-phosphate + Thymine  (cytosol)
   Genes: KPN_04838

20. hypoxanthine phosphoribosyltransferase (Hypoxanthine), EC 2.4.2.8
   Hypoxanthine + 5-Phospho-alpha-D-ribose 1-diphosphate → Diphosphate + IMP  (cytosol)
   Genes: KPN_00250 or KPN_00133

21. 5'-nucleotidase (IMP), EC 3.1.3.5, 3.1.3.99
   H2O + IMP → phosphate + Inosine  (cytosol)
   Genes: KPN_03106

22. Inosine hydrolase, EC 3.2.2.1, 3.2.2.2, 3.2.2.8
   H2O + Inosine → Hypoxanthine + D-Ribose  (cytosol)
   Genes: KPN_00025

23. purine-nucleoside phosphorylase (Inosine), EC 2.4.2.1, 2.4.2.15
   phosphate + Inosine ⇌ Hypoxanthine + alpha-D-Ribose 1-phosphate  (cytosol)
   Genes: KPN_04840

24. purine-nucleoside phosphorylase (Guanosine), EC 2.4.2.1, 2.4.2.15
   phosphate + Guanosine ⇌ Guanine + alpha-D-Ribose 1-phosphate  (cytosol)
   Genes: KPN_04840

25. guanine deaminase, EC 3.5.4.3
   H2O + H+ + Guanine → Ammonium + Xanthine  (cytosol)
   Genes: KPN_01791

26. xanthine phosphoribosyltransferase, EC 2.4.2.22, 2.4.2.8
   5-Phospho-alpha-D-ribose 1-diphosphate + Xanthine → Diphosphate + Xanthosine 5'-phosphate  (cytosol)
   Genes: KPN_00250

27. 5'-nucleotidase (XMP), EC 3.1.3.5
   H2O + Xanthosine 5'-phosphate → phosphate + Xanthosine  (cytosol)
   Genes: KPN_03106

28. Xanthosine hydrolase, EC 3.2.2.1
   H2O + Xanthosine → D-Ribose + Xanthine  (cytosol)
   Genes: KPN_00025

29. guanine phosphoribosyltransferase, EC 2.4.2.22, 2.4.2.7, 2.4.2.8
   5-Phospho-alpha-D-ribose 1-diphosphate + Guanine → Diphosphate + GMP  (cytosol)
   Genes: KPN_00133 or KPN_00250

30. guanylate kinase (GMP:ATP), EC 2.7.4.8
   ATP(4-) + GMP ⇌ ADP + GDP  (cytosol)
   Genes: KPN_03996

31. 5'-nucleotidase (GMP), EC 3.1.3.5
   H2O + GMP → phosphate + Guanosine  (cytosol)
   Genes: KPN_03106

32. guanosine kinase, EC 2.7.1.73
   ATP(4-) + Guanosine → H+ + ADP + GMP  (cytosol)
   Genes: KPN_00458

33. pyrimidine-nucleoside phosphorylase (uracil), EC 2.4.2.2, 2.4.2.3
   phosphate + Uridine ⇌ Uracil + alpha-D-Ribose 1-phosphate  (cytosol)
   Genes: KPN_04327

34. uracil phosphoribosyltransferase, EC 2.4.2.9
   5-Phospho-alpha-D-ribose 1-diphosphate + Uracil → Diphosphate + UMP  (cytosol)
   Genes: KPN_02821

35. 5'-nucleotidase (UMP), EC 3.1.3.5
   H2O + UMP → phosphate + Uridine  (cytosol)
   Genes: KPN_04830 or KPN_03106

36. uridine kinase (GTP:Uridine), EC 2.7.1.48
   GTP + Uridine → H+ + UMP + GDP  (cytosol)
   Genes: KPN_02519

37. UMP kinase, EC 2.7.4.14, 2.7.4.22, 2.7.4.4
   ATP(4-) + UMP ⇌ ADP + UDP  (cytosol)
   Genes: KPN_00937 or KPN_00184

38. insosine kinase, EC 2.7.1.73
   ATP(4-) + Inosine → H+ + ADP + IMP  (cytosol)
   Genes: KPN_00458

39. Ap4A hydrolase, EC 3.6.1.41
   H2O + P1,P4-Bis(5'-adenosyl) tetraphosphate → 2 H+ + 2 ADP  (cytosol)
   Genes: KPN_00046

40. Ap5A hydrolase, EC 3.6.1.61
   H2O + P1,P5-Bis(5'-adenosyl) pentaphosphate → 2 H+ + ATP(4-) + ADP  (cytosol)
   Genes: KPN_00046

41. adenylate kinase, EC 2.7.4.3
   ATP(4-) + AMP ⇌ 2 ADP  (cytosol)
   Genes: KPN_00456

42. adenylate cyclase, EC 4.6.1.1
   ATP(4-) → Diphosphate + cAMP  (cytosol)
   Genes: KPN_04305

43. 3',5'-cyclic-nucleotide phosphodiesterase, EC 3.1.4.17, 3.1.4.53
   H2O + cAMP → H+ + AMP  (cytosol)
   Genes: KPN_02455

44. adenosine kinase, EC 2.7.1.20, 2.7.1.74
   ATP(4-) + Adenosine → H+ + ADP + AMP  (cytosol)
   Genes: KPN_00456

45. cytidylate kinase (CMP), EC 2.7.4.14, 2.7.4.25
   ATP(4-) + CMP ⇌ ADP + CDP  (cytosol)
   Genes: KPN_00937

46. nucleoside-diphosphate kinase (ATP:CDP), EC 2.7.4.6
   ATP(4-) + CDP ⇌ ADP + CTP  (cytosol)
   Genes: KPN_02848 or KPN_00456

47. nucleoside-triphosphatase (CTP), EC 3.6.1.15, 3.6.1.5
   H2O + CTP → H+ + phosphate + CDP  (cytosol)
   Genes: KPN_04558

48. ribonucleoside-diphosphate reductase (CDP), EC 1.17.4.1
   CDP + Reduced thioredoxin → H2O + dCDP + Oxidized thioredoxin  (cytosol)
   Genes: KPN_02642 and KPN_02643 and KPN_02905 or KPN_02642 and KPN_04282 and KPN_02643

49. cytidylate kinase (dCMP), EC 2.7.4.13, 2.7.4.14, 2.7.4.25
   ATP(4-) + dCMP ⇌ ADP + dCDP  (cytosol)
   Genes: KPN_00937

50. nucleoside-diphosphate kinase (ATP:dCDP), EC 2.7.4.6
   ATP(4-) + dCDP ⇌ ADP + dCTP  (cytosol)
   Genes: KPN_02848 or KPN_00456

51. dCTP deaminase, EC 3.5.4.13
   H2O + H+ + dCTP → Ammonium + dUTP  (cytosol)
   Genes: KPN_02518

52. dUTP diphosphatase, EC 3.6.1.-, 3.6.1.23, 3.6.1.9
   H2O + dUTP → H+ + Diphosphate + dUMP  (cytosol)
   Genes: KPN_02657 or KPN_03980

53. 5'-nucleotidase (dUMP), EC 3.1.3.5, 3.1.3.89
   H2O + dUMP → phosphate + Deoxyuridine  (cytosol)
   Genes: KPN_02681 or KPN_03106 or KPN_04830

54. deoxyuridine kinase (ATP:Deoxyuridine), EC 2.7.1.145, 2.7.1.21
   ATP(4-) + Deoxyuridine → H+ + ADP + dUMP  (cytosol)
   Genes: KPN_02200

55. thymidylate synthase, EC 2.1.1.45
   dUMP + 5,10-Methylenetetrahydrofolate → 7,8-Dihydrofolate + dTMP  (cytosol)
   Genes: KPN_03236

56. dTMP kinase, EC 2.7.4.12, 2.7.4.13, 2.7.4.9
   ATP(4-) + dTMP ⇌ ADP + dTDP  (cytosol)
   Genes: KPN_01096

57. nucleoside-diphosphate kinase (ATP:dTDP), EC 2.7.4.6
   ATP(4-) + dTDP ⇌ ADP + dTTP  (cytosol)
   Genes: KPN_00456 or KPN_02848

58. Nucleoside triphosphate pyrophosphorylase (dttp), EC 3.6.1.19, 3.6.1.9
   H2O + dTTP → H+ + Diphosphate + dTMP  (cytosol)
   Genes: KPN_02657 or KPN_03125

59. 5'-nucleotidase (dTMP), EC 3.1.3.35, 3.1.3.5, 3.1.3.89
   H2O + dTMP → phosphate + Thymidine  (cytosol)
   Genes: KPN_03106 or KPN_02681 or KPN_04830

60. thymidine kinase (ATP:thymidine), EC 2.7.1.145, 2.7.1.21
   ATP(4-) + Thymidine → H+ + ADP + dTMP  (cytosol)
   Genes: KPN_02200

61. uridylate kinase (dUMP), EC 2.7.4.13, 2.7.4.4, 2.7.4.9
   ATP(4-) + dUMP ⇌ ADP + dUDP  (cytosol)
   Genes: KPN_00184

62. nucleoside-diphosphate kinase (ATP:dUDP), EC 2.7.4.6
   ATP(4-) + dUDP ⇌ ADP + dUTP  (cytosol)
   Genes: KPN_00456 or KPN_02848

63. Nucleoside triphosphate pyrophosphorylase (dctp), EC 3.6.1.12, 3.6.1.65, 3.6.1.9
   H2O + dCTP → H+ + Diphosphate + dCMP  (cytosol)
   Genes: KPN_03125 or KPN_01211 or KPN_02657

64. 5'-nucleotidase (dCMP), EC 3.1.3.5, 3.1.3.89
   H2O + dCMP → phosphate + Deoxycytidine  (cytosol)
   Genes: KPN_03106 or KPN_02681

65. deoxycytidine deaminase, EC 3.5.4.5
   H2O + H+ + Deoxycytidine → Ammonium + Deoxyuridine  (cytosol)
   Genes: KPN_02584

66. ribonucleoside-diphosphate reductase (CDP) (glutaredoxin)
   CDP + glutaredoxin (reduced) → H2O + dCDP + glutaredoxin (oxidized)  (cytosol)
   Genes: KPN_03006 and KPN_03007 and KPN_03954 or KPN_03006 and KPN_03007 and KPN_00880 or KPN_03006 and KPN_01992 and KPN_03007

67. Nucleoside triphosphate pyrophosphorylase (ctp), EC 3.6.1.65, 3.6.1.8, 3.6.1.9
   H2O + CTP → H+ + Diphosphate + CMP  (cytosol)
   Genes: KPN_03125 or KPN_01211

68. ribonucleoside-triphosphate reductase (CTP) (flavodoxin)
   CTP + flavodoxin (reduced) - obsolete → H2O + dCTP + flavodoxin (oxidized) - obsolete  (cytosol)
   Genes: KPN_04646 and KPN_03323 or KPN_00707 and KPN_04646 and KPN_04002 and KPN_04645 or KPN_03323 and KPN_04646 and KPN_04002 and KPN_04645 or KPN_04646 and KPN_00707

69. deoxyadenylate kinase, EC 2.7.4.11, 2.7.4.13, 2.7.4.3
   ATP(4-) + dAMP ⇌ ADP + dADP  (cytosol)
   Genes: KPN_00456

70. nucleoside-diphosphate kinase (ATP:dADP), EC 2.7.4.6
   ATP(4-) + dADP ⇌ ADP + dATP  (cytosol)
   Genes: KPN_02848 or KPN_00456

71. Nucleoside triphosphate pyrophosphorylase (datp), EC 3.6.1.19, 3.6.1.9
   H2O + dATP → H+ + Diphosphate + dAMP  (cytosol)
   Genes: KPN_02379 or KPN_03125

72. 5'-nucleotidase (dAMP), EC 3.1.3.5, 3.1.3.89
   H2O + dAMP → phosphate + Deoxyadenosine  (cytosol)
   Genes: KPN_03106 or KPN_02681

73. Deoxyadenosine deaminase, EC 3.5.4.4
   H2O + H+ + Deoxyadenosine → Ammonium + Deoxyinosine  (cytosol)
   Genes: KPN_01958

74. deoxyguanylate kinase (dGMP:ATP), EC 2.7.4.12, 2.7.4.13, 2.7.4.8
   ATP(4-) + dGMP ⇌ ADP + dGDP  (cytosol)
   Genes: KPN_03996

75. nucleoside-diphosphate kinase (ATP:dGDP), EC 2.7.4.6
   ATP(4-) + dGDP ⇌ ADP + dGTP  (cytosol)
   Genes: KPN_00456 or KPN_02848

76. Nucleoside triphosphate pyrophosphorylase (dgtp), EC 3.6.1.-, 3.6.1.19, 3.6.1.9
   H2O + dGTP → H+ + Diphosphate + dGMP  (cytosol)
   Genes: KPN_03125 or KPN_00103

77. 5'-nucleotidase (dGMP), EC 3.1.3.5, 3.1.3.89
   H2O + dGMP → phosphate + Deoxyguanosine  (cytosol)
   Genes: KPN_03106 or KPN_02681

78. Nucleoside triphosphate tripolyhydrolase, EC 3.1.5.1
   H2O + dGTP → Inorganic triphosphate + Deoxyguanosine  (cytosol)
   Genes: KPN_00175

79. nucleoside-diphosphate kinase (ATP:GDP), EC 2.7.4.6
   ATP(4-) + GDP ⇌ ADP + GTP  (cytosol)
   Genes: KPN_02848 or KPN_00456

80. nucleoside-diphosphate kinase (ATP:UDP), EC 2.7.4.6
   ATP(4-) + UDP ⇌ ADP + UTP  (cytosol)
   Genes: KPN_00456 or KPN_02848

81. Nucleoside triphosphate pyrophosphorylase (utp), EC 3.6.1.8, 3.6.1.9
   H2O + UTP → H+ + Diphosphate + UMP  (cytosol)
   Genes: KPN_03125

82. ribonucleoside-triphosphate reductase (UTP) (flavodoxin)
   UTP + flavodoxin (reduced) - obsolete → H2O + dUTP + flavodoxin (oxidized) - obsolete  (cytosol)
   Genes: KPN_00707 and KPN_04646 and KPN_04002 and KPN_04645 or KPN_04646 and KPN_03323 or KPN_04646 and KPN_00707 or KPN_03323 and KPN_04646 and KPN_04002 and KPN_04645

83. nicotinate-nucleotide adenylyltransferase, EC 2.7.7.1, 2.7.7.18
   H+ + ATP(4-) + Nicotinate D-ribonucleotide ⇌ Diphosphate + Deamino-NAD+  (cytosol)
   Genes: KPN_00671

84. nucleoside-triphosphatase (ATP), EC 3.6.1.15, 3.6.1.3, 3.6.1.5
   H2O + ATP(4-) → H+ + ADP + phosphate  (cytosol)
   Genes: KPN_04558

85. Nucleoside triphosphate pyrophosphorylase (atp), EC 3.6.1.8, 3.6.1.9
   H2O + ATP(4-) → H+ + AMP + Diphosphate  (cytosol)
   Genes: KPN_03125

86. ribonucleoside-triphosphate reductase (ATP) (flavodoxin)
   ATP(4-) + flavodoxin (reduced) - obsolete → H2O + dATP + flavodoxin (oxidized) - obsolete  (cytosol)
   Genes: KPN_00707 and KPN_04646 and KPN_04002 and KPN_04645 or KPN_03323 and KPN_04646 and KPN_04002 and KPN_04645 or KPN_04646 and KPN_03323 or KPN_04646 and KPN_00707

87. Cytosine deaminase, EC 3.5.4.1
   H2O + H+ + Cytosine → Ammonium + Uracil  (cytosol)
   Genes: KPN_03751 or KPN_00632

88. Gp4G hydrolase
   H2O + P1,P4-Bis(5'-guanosyl) tetraphosphate → 2 H+ + 2 GDP  (cytosol)
   Genes: KPN_00046

89. 5'-nucleotidase (XMP), EC 3.1.3.5
   H2O + Xanthosine 5'-phosphate → phosphate + Xanthosine  (periplasm)
   Genes: KPN_04442 or KPN_00461

90. 5'-nucleotidase (IMP), EC 3.1.3.5, 3.1.3.99
   H2O + IMP → phosphate + Inosine  (periplasm)
   Genes: KPN_04442 or KPN_00461

91. 5'-nucleotidase (dIMP) (periplasm)
   H2O + dIMP → phosphate + Deoxyinosine  (periplasm)
   Genes: KPN_04442 or KPN_00461

92. 5'-nucleotidase (dUMP), EC 3.1.3.5, 3.1.3.89
   H2O + dUMP → phosphate + Deoxyuridine  (periplasm)
   Genes: KPN_04442 or KPN_00461

93. 5'-nucleotidase (UMP), EC 3.1.3.5
   H2O + UMP → phosphate + Uridine  (periplasm)
   Genes: KPN_04442 or KPN_00461

94. 5'-nucleotidase (dCMP), EC 3.1.3.5, 3.1.3.89
   H2O + dCMP → phosphate + Deoxycytidine  (periplasm)
   Genes: KPN_00461 or KPN_04442

95. 5'-nucleotidase (CMP), EC 3.1.3.5, 3.1.3.91
   H2O + CMP → phosphate + Cytidine  (cytosol)
   Genes: KPN_03106

96. cytidine deaminase, EC 3.5.4.5
   H2O + H+ + Cytidine → Ammonium + Uridine  (cytosol)
   Genes: KPN_02584

97. cytidine kinase (GTP), EC 2.7.1.213, 2.7.1.48
   GTP + Cytidine → H+ + GDP + CMP  (cytosol)
   Genes: KPN_02519

98. 5'-nucleotidase (CMP), EC 3.1.3.5, 3.1.3.91
   H2O + CMP → phosphate + Cytidine  (periplasm)
   Genes: KPN_00461 or KPN_04442

99. 5'-nucleotidase (dTMP), EC 3.1.3.35, 3.1.3.5, 3.1.3.89
   H2O + dTMP → phosphate + Thymidine  (periplasm)
   Genes: KPN_00461 or KPN_04442

100. 5'-nucleotidase (dAMP), EC 3.1.3.5, 3.1.3.89
   H2O + dAMP → phosphate + Deoxyadenosine  (periplasm)
   Genes: KPN_00461 or KPN_04442

101. 5'-nucleotidase (AMP), EC 3.1.3.5
   H2O + AMP → phosphate + Adenosine  (cytosol)
   Genes: KPN_03106

102. Adenosine deaminase, EC 3.5.4.4
   H2O + H+ + Adenosine → Inosine + Ammonium  (cytosol)
   Genes: KPN_01958

103. 5'-nucleotidase (AMP), EC 3.1.3.5
   H2O + AMP → phosphate + Adenosine  (periplasm)
   Genes: KPN_00461 or KPN_04442

104. 5'-nucleotidase (dGMP), EC 3.1.3.5, 3.1.3.89
   H2O + dGMP → phosphate + Deoxyguanosine  (periplasm)
   Genes: KPN_04442 or KPN_00461

105. 5'-nucleotidase (GMP), EC 3.1.3.5
   H2O + GMP → phosphate + Guanosine  (periplasm)
   Genes: KPN_00461 or KPN_04442

106. nucleoside-triphosphatase (ITP), EC 3.6.1, 3.6.1.5
   H2O + ITP → H+ + phosphate + IDP  (cytosol)
   Genes: KPN_04849 or KPN_04558

107. nucleoside-triphosphatase (dITP)
   H2O + dITP → H+ + phosphate + dIDP  (cytosol)
   Genes: KPN_04849

108. nucleoside-triphosphatase (XTP), EC 3.6.1
   H2O + XTP → H+ + phosphate + XDP  (cytosol)
   Genes: KPN_04849

109. nucleoside-triphosphatase (GTP), EC 3.6.1.15, 3.6.1.5, 3.6.5.1
   H2O + GTP → H+ + phosphate + GDP  (cytosol)
   Genes: KPN_04558

110. Nucleoside triphosphate pyrophosphorylase (ditp), EC 3.6.1.-, 3.6.1.66
   H2O + dITP → H+ + Diphosphate + dIMP  (cytosol)
   Genes: KPN_03388

111. 5'-nucleotidase (dIMP)
   H2O + dIMP → phosphate + Deoxyinosine  (cytosol)
   Genes: KPN_02681 or KPN_03106

112. Nucleoside triphosphate pyrophosphorylase (xtp), EC 3.6.1.-, 3.6.1.66
   H2O + XTP → H+ + Diphosphate + Xanthosine 5'-phosphate  (cytosol)
   Genes: KPN_03388

113. Nucleoside triphosphate pyrophosphorylase (gtp), EC 3.6.1.-, 3.6.1.8, 3.6.1.9
   H2O + GTP → H+ + Diphosphate + GMP  (cytosol)
   Genes: KPN_03125 or KPN_00103

114. Nucleoside triphosphate pyrophosphorylase (itp), EC 3.6.1.-, 3.6.1.8, 3.6.1.9
   H2O + ITP → H+ + Diphosphate + IMP  (cytosol)
   Genes: KPN_03388

115. Nucleoside triphosphate tripolyhydrolase
   H2O + GTP → Inorganic triphosphate + Guanosine  (cytosol)
   Genes: KPN_00175

116. ribonucleoside-diphosphate reductase (ADP), EC 1.17.4.1
   ADP + Reduced thioredoxin → H2O + dADP + Oxidized thioredoxin  (cytosol)
   Genes: KPN_02642 and KPN_04282 and KPN_02643 or KPN_02642 and KPN_02643 and KPN_02905

117. ribonucleoside-diphosphate reductase (ADP) (glutaredoxin)
   ADP + glutaredoxin (reduced) → H2O + dADP + glutaredoxin (oxidized)  (cytosol)
   Genes: KPN_03007 and KPN_03006 and KPN_00880 or KPN_03006 and KPN_03007 and KPN_01992 or KPN_03006 and KPN_03007 and KPN_03954

118. ribonucleoside-diphosphate reductase (GDP), EC 1.17.4.1
   GDP + Reduced thioredoxin → H2O + dGDP + Oxidized thioredoxin  (cytosol)
   Genes: KPN_02642 and KPN_02643 and KPN_02905 or KPN_02642 and KPN_04282 and KPN_02643

119. ribonucleoside-diphosphate reductase (GDP) (glutaredoxin)
   GDP + glutaredoxin (reduced) → H2O + dGDP + glutaredoxin (oxidized)  (cytosol)
   Genes: KPN_03006 and KPN_03007 and KPN_00880 or KPN_03007 and KPN_03006 and KPN_01992 or KPN_03006 and KPN_03007 and KPN_03954

120. ribonucleoside-diphosphate reductase (UDP), EC 1.17.4.1
   UDP + Reduced thioredoxin → H2O + Oxidized thioredoxin + dUDP  (cytosol)
   Genes: KPN_02642 and KPN_04282 and KPN_02643 or KPN_02642 and KPN_02643 and KPN_02905

121. ribonucleoside-diphosphate reductase (UDP) (glutaredoxin)
   UDP + glutaredoxin (reduced) → H2O + glutaredoxin (oxidized) + dUDP  (cytosol)
   Genes: KPN_03007 and KPN_03006 and KPN_03954 or KPN_03006 and KPN_03007 and KPN_00880 or KPN_03006 and KPN_03007 and KPN_01992

122. ribonucleoside-triphosphate reductase (GTP) (flavodoxin)
   GTP + flavodoxin (reduced) - obsolete → H2O + dGTP + flavodoxin (oxidized) - obsolete  (cytosol)
   Genes: KPN_00707 and KPN_04646 and KPN_04002 and KPN_04645 or KPN_04646 and KPN_03323 or KPN_04646 and KPN_00707 or KPN_03323 and KPN_04646 and KPN_04002 and KPN_04645

Subsystem: Nucleotide Salvage Pathway